Reactions with no subsystem in Lachnospiraceae bacterium hRUG904 / Clostridiales bacterium RUG495 / [Clostridium] sp. CAG:127 (metagenomic species pangenome msp_0039) (part 1 of 3)
Subsystem of Gut microbiome atlas model msp_0039, a genome-scale metabolic model of Lachnospiraceae bacterium hRUG904 / Clostridiales bacterium RUG495 / [Clostridium] sp. CAG:127 (metagenomic species pangenome msp_0039). It holds 543 reactions.

- 2 Melitose ⇌ Sucrose + 1F-alpha-D-Galactosylraffinose in the cytosol. Raffinose:raffinose alpha-D-galactosyltransferase (EC 2.4.1.166), no gene assigned.
- Phosphate + PPi → H2O + Triphosphate in the cytosol. Triphosphate phosphohydrolase (EC 3.6.1.25, 3.6.1.1), no gene assigned.
- ADP + H+ + Triphosphate → ATP + PPi in the cytosol. ATP:polyphosphate phosphotransferase (EC 2.7.4.1), no gene assigned.
- AMP + H+ + Triphosphate ⇌ ADP + PPi in the cytosol. adenylate kinase (Inorganic triphosphate) (EC 2.7.4.3), no gene assigned.
- NH3 + S-Inosyl-L-homocysteine → H2O + S-Adenosyl-homocysteine + H+ in the cytosol. S-Adenosyl-L-homocysteine aminohydrolase (EC 3.5.4.28), no gene assigned.
- 2 S-Adenosyl-L-methionine + 2 H+ + Uroporphyrin III ⇌ 2 S-Adenosyl-homocysteine + Sirohydrochlorin in the cytosol. S-Adenosyl-L-methionine:uroporphyrin-III C-methyltransferase (EC 2.1.1.107), no gene assigned.
- S-Adenosyl-L-methionine + Arsenite ⇌ S-Adenosyl-homocysteine + 2 H+ + Methylarsonate in the cytosol. S-adenosyl-L-methionine:arsenite As-methyltransferase (EC 2.1.1.137), no gene assigned.
- S-Adenosyl-L-methionine + Cobalt-precorrin 2 ⇌ S-Adenosyl-homocysteine + H+ + Cobalt-precorrin 3 in the cytosol. S-adenosyl-L-methionine:cobalt-factor-II C20-methyltransferase (EC 2.1.1.151), no gene assigned.
- 2 S-Adenosyl-L-methionine + Cobalt-precorrin 6B ⇌ CO2 + 2 S-Adenosyl-homocysteine + H+ + Cobalt-precorrin 8 in the cytosol. precorrin-6Y C5,15-methyltransferase (decarboxylating) (EC 2.1.1.132), no gene assigned.
- 2 S-Adenosyl-L-methionine + UroporphyrinogenIII ⇌ 2 S-Adenosyl-homocysteine + 4 H+ + Sirohydrochlorin in the cytosol. uroporphyrinogen methyltransferase (EC 2.1.1.107), no gene assigned.
- 2 S-Adenosyl-L-methionine + dTDP-3-amino-3,4,6-trideoxy-D-glucose ⇌ 2 S-Adenosyl-homocysteine + dTDP-alpha-D-desosamine in the cytosol. S-adenosyl-L-methionine:dTDP-3-amino-3,4,6-trideoxy-D-glucoseN-methyltransferase (dTDP-D-desosamine-forming) (EC 2.1.1.-), no gene assigned.
- Fe2+ + Sirohydrochlorin ⇌ 2 H+ + Siroheme in the cytosol. sirohydrochlorin ferrochelatase, no gene assigned.
- 54.613 H2O + 59.98 ATP + 0.001787 NAD + 4.5e-05 NADH + 0.000335 NADPH + 0.000112 NADP + 0.000168 CoA + 0.01128 NH3 + 0.000223 FAD + 0.000223 Pyridoxal phosphate + 0.000223 S-Adenosyl-L-methionine + 0.000279 Acetyl-CoA + 0.2557 L-Glutamate + 0.000223 Heme + 0.003008 Mn2+ + 0.5953 Glycine + 0.003008 Zn2+ + 0.4991 L-Alanine + 0.2091 GTP + 0.3334 L-Lysine + 0.2342 L-Aspartate + 0.000223 GSH + 0.00376 Sulfate + 0.2874 L-Arginine + 0.1298 CTP + 0.2557 L-Glutamine + 0.2097 L-Serine + 0.000223 TPP + 0.003008 Cu2+ + 0.1493 L-Methionine + 0.1401 UTP + 0.004512 Ca2+ + 0.05523 L-Tryptophan + 0.18 L-Phenylalanine + 0.134 L-Tyrosine + 3.1e-05 Malonyl-CoA + 9.8e-05 Succinyl-CoA + 0.08899 L-Cysteine + 0.000223 Tetrahydrofolate + 0.004512 Cl- + 0.4378 L-Leucine + 0.02481 dATP + 0.03327 Putrescine + 0.0921 L-Histidine + 0.000223 5-10-Methylenetetrahydrofolate + 0.2148 L-Proline + 0.2342 L-Asparagine + 0.003008 Co2+ + 0.4119 L-Valine + 0.2465 L-Threonine + 0.000223 10-Formyltetrahydrofolate + 0.000223 Chorismate + 0.000223 Riboflavin + 0.02561 dGTP + 0.007519 Mg + 0.006744 Spermidine + 0.2823 L-Isoleucine + 0.000223 5-Methyltetrahydrofolate + 0.02561 dCTP + 0.02481 TTP + 0.000223 Siroheme + 5.5e-05 Bactoprenyl diphosphate + 0.006767 Fe2+ + 0.006767 fe3 + 0.001345 two linked disacharide tripeptide murein units (uncrosslinked, middle of chain) + 0.000605 two disacharide linked murein units, tripeptide crosslinked tetrapeptide (A2pm->D-ala) (middle of chain) + 0.005381 two linked disacharide tetrapeptide murein units (uncrosslinked, middle of chain) + 0.005448 two disacharide linked murein units, tetrapeptide corsslinked tetrapeptide (A2pm->D-ala) (middle of chain) + 0.000673 three disacharide linked murein units (tetrapeptide crosslinked tetrapeptide (A2pm->D-ala) & tetrapeptide corsslinked tetrapeptide (A2pm->D-ala)) (middle of chain) → 59.81 ADP + 58.8062 Phosphate + 0.7498 PPi + 59.81 H+ + Biomass in the cytosol. Biomass_Bacteria, no gene assigned.
- ATP + D-Fructose → ADP + D-fructose-6-phosphate in the cytosol. ATP:D-fructose 6-phosphotransferase (EC 2.7.1.1, 2.7.1.4), no gene assigned.
- PPi + D-fructose-6-phosphate → Phosphate + H+ + D-fructose-1,6-bisphosphate in the cytosol. Pyrophosphate:D-fructose-6-phosphate 1-phosphotransferase (EC 2.7.1.90), no gene assigned.
- CTP + D-fructose-6-phosphate → CDP + D-fructose-1,6-bisphosphate in the cytosol. CTP:D-fructose-6-phosphate 1-phosphotransferase (EC 2.7.1.11), no gene assigned.
- Phosphoenolpyruvate + CDP → Pyruvate + CTP in the cytosol. CTP:pyruvate O2-phosphotransferase (EC 2.7.1.40), no gene assigned.
- H2O + Cystathionine ⇌ NH3 + Pyruvate + Homocysteine in the cytosol. Cystathionine L-homocysteine-lyase (deaminating) (EC 4.4.1.8), no gene assigned.
- TPP + ALCTT ⇌ Pyruvate + 2-Hydroxyethyl-ThPP in the cytosol. 2-Acetolactate pyruvate-lyase (carboxylating) (EC 2.2.1.6), no gene assigned.
- CoA + Pyruvate + Oxidizedferredoxin → CO2 + Acetyl-CoA + H+ + Reducedferredoxin in the cytosol. rxn05938 (EC 1.2.7.1), no gene assigned.
- Acetyl-CoA + Maltose → CoA + Acetyl-maltose in the cytosol. Acetyl-CoA:maltose O-acetyltransferase (EC 2.3.1.79), no gene assigned.
- Acetyl-CoA + Bekanamycin → CoA + H+ + N6'-Acetylkanamycin-B in the cytosol. Acetyl-CoA:kanamycin-B N6'-acetyltransferase (EC 2.3.1.82), no gene assigned.
- CoA + 2-Oxoglutarate + H+ + dTDP-4-acetamido-4,6-dideoxy-D-glucose ⇌ Acetyl-CoA + L-Glutamate + dTDP-4-oxo-6-deoxy-D-glucose in the cytosol. dTDP-4-acetamido-4,6-dideoxy-D-glucose:2-oxoglutarate (EC 2.6.1.33), no gene assigned.
- Acetyl-CoA + Chloramphenicol → CoA + Chloramphenicol 3-acetate in the cytosol. Acetyl-CoA:chloramphenicol O3-acetyltransferase (EC 2.3.1.28), no gene assigned.
- Acetyl-CoA + beta-D-Galactoside → CoA + 6-Acetyl-beta-D-galactoside in the cytosol. Acyl-CoA:beta-D-galactoside 6-acetyltransferase (EC 2.3.1.18), no gene assigned.
- Acetyl-CoA + 2-Deoxystreptamine antibiotic → CoA + N3'-Acetyl-2-deoxystreptamine antibiotic in the cytosol. Acetyl-CoA:2-deoxystreptamine-antibiotic N3'-acetyltransferase (EC 2.3.1.81), no gene assigned.
- Acetyl-CoA + Carboxybiotin-carboxyl-carrier protein → Malonyl-CoA + Holo-[carboxylase] in the cytosol. Acetyl-CoA:carbon-dioxide ligase (ADP-forming) (EC 6.4.1.2), no gene assigned.
- Acetyl-CoA + R-S-Alanine → CoA + Mercapturonate in the cytosol. Acetyl-CoA:S-substituted L-cysteine N-acetyltransferase (EC 2.3.1.80), no gene assigned.
- Acetyl-CoA + D-Glucose → CoA + 6-Acetyl-D-glucose in the cytosol. D-glucose O-acetyltransferase (EC 2.3.1.79), no gene assigned.
- Acetyl-CoA + Spermidine → CoA + H+ + N8-Acetylspermidine in the cytosol. Spermidine acetyltransferase (N8) (EC 2.3.1.57), no gene assigned.
- 2 Acetyl-CoA + Spermine → 2 CoA + 2 H+ + N1,N12-Diacetylspermine in the cytosol. Spermidine acetyltransferase (spermine) (EC 2.3.1.57), no gene assigned.
- Acetyl-CoA + Phosphinothricin ⇌ CoA + N-Acetylphinothricin in the cytosol. acetyl-CoA:phosphinothricin N-acetyltransferase (EC 2.3.1.183), no gene assigned.
- ATP + L-Glutamate + 10-Formyltetrahydrofolate → ADP + Phosphate + H+ + 10-Formyl-THF-L-glutamate in the cytosol. 10-Formyltetrahydrofolate:L-glutamate ligase (ADP-forming) (EC 6.3.2.12, 6.3.2.17), no gene assigned.
- ATP + L-Glutamate + 10-Formyl-THF-L-glutamate → ADP + Phosphate + H+ + 10-Formyl-THF-polyglutamate in the cytosol. 10-Formyltetrahydrofolyl L-glutamate:L-glutamate gamma-ligase (EC 6.3.2.17), no gene assigned.
- 2-Oxoglutarate + 4-Hydroxy-L-glutamate ⇌ L-Glutamate + 4-Hydroxy-2-oxoglutarate in the cytosol. 4-Hydroxy-L-glutamate:2-oxoglutarate aminotransferase (EC 2.6.1.23, 2.6.1.1), no gene assigned.
- 2 L-Glutamate + Oxidizedferredoxin ⇌ 2-Oxoglutarate + L-Glutamine + 2 H+ + Reducedferredoxin in the cytosol. L-Glutamate:ferredoxin oxidoreductase (transaminating) (EC 1.4.7.1), no gene assigned.
- NADPH + CO2 + 2-Oxoglutarate → NADP + 2 H+ + Oxalosuccinate in the cytosol. Oxalosuccinate:NADP+ oxidoreductase (decarboxylating) (EC 1.1.1.42), no gene assigned.
- CO2 + H+ + Succinyl-CoA + Reducedferredoxin ⇌ CoA + 2-Oxoglutarate + Oxidizedferredoxin in the cytosol. 2-oxoglutarate synthase (rev) (EC 1.2.7.3), no gene assigned.
- NADH + 2-Oxoglutarate + H+ → NAD + 2-Hydroxyglutarate in the cytosol. rxn11732 (EC 1.1.1.95), no gene assigned.
- 2-Oxoglutarate + D-Lysine ⇌ L-Glutamate + 2-Oxo-6-aminocaproate in the cytosol. D-Lysine:2-oxoglutarate aminotransferase (EC 2.6.1.21), no gene assigned.
- 2 Oxidizedferredoxin + H2 → 2 H+ + 2 Reducedferredoxin in the cytosol. Reduced ferredoxin:H+ oxidoreductase (EC 1.12.7.2), no gene assigned.
- 7 H+ + Sulfite + 3 Reducedferredoxin → 3 H2O + H2S + 3 Oxidizedferredoxin in the cytosol. Hydrogen-sulfide:ferredoxin oxidoreductase (EC 1.8.7.1), no gene assigned.
- NADP + H+ + Reducedferredoxin ⇌ NADPH + Oxidizedferredoxin in the cytosol. Ferredoxin:NADP+ oxidoreductase (EC 1.18.1.2), no gene assigned.
- CoA + 2-Oxobutyrate + Oxidizedferredoxin ⇌ CO2 + H+ + Propionyl-CoA + Reducedferredoxin in the cytosol. 2-oxobutanoate:ferredoxin 2-oxidoreductase (CoA-propionylating) (EC 1.2.7.1, 1.2.7.2), no gene assigned.
- CO2 + H+ + S-2-(Indol-3-yl)acetyl-CoA + Reducedferredoxin → CoA + Indolepyruvate + Oxidizedferredoxin in the cytosol. 3-(indol-3-yl)pyruvate:ferredoxin oxidoreductase (EC 1.2.7.8), no gene assigned.
- 3 H2O + Selenide + 6 Oxidizedferredoxin ⇌ 6 H+ + Selenite + 6 Reducedferredoxin in the cytosol. Hydrogen-sulfide:ferredoxin oxidoreductase (EC 1.8.7.1), no gene assigned.
- AMP + Cytochrome c3+ + Selenite → 2 H+ + Cytochrome c2+ + Adenylylselenate in the cytosol. AMP,sulfite:(acceptor) oxidoreductase (EC 1.8.99.2), no gene assigned.
- 2 Cytochrome c2+ + Adenylylselenate → AMP + 2 Cytochrome c3+ + Selenite in the cytosol. AMP,sulfite:(acceptor) oxidoreductase (EC 1.8.99.2), no gene assigned.
- 2 H+ + 2 Cytochrome c2+ + Nitrate → H2O + Nitrite + 2 Cytochrome c3+ in the cytosol. Nitrite:(acceptor) oxidoreductase (EC 1.7.99.4), no gene assigned.
- ATP + Adenylylselenate ⇌ ADP + H+ + 3'-Phosphoadenylylselenate in the cytosol. ATP:adenylylsulfate 3'-phosphotransferase (EC 2.7.1.25), no gene assigned.
- Pyruvate + H+ + Protein N-pros-phosphohistidine → Phosphoenolpyruvate + Protein histidine in the cytosol. Phosphoenolpyruvate:protein-L-histidine N-pros-phosphotransferase (EC 2.7.3.9), no gene assigned.
- UDP + Phosphoenolpyruvate → Pyruvate + UTP in the cytosol. UTP:pyruvate O2-phosphotransferase (EC 2.7.1.40), no gene assigned.
- CoA + Pyruvate + FMN + H+ → CO2 + Acetyl-CoA + FMNH2 in the cytosol. PDH2 (EC 1.2.7.1), no gene assigned.
- 5-10-Methylenetetrahydrofolate + dUMP + FMNH2 ⇌ FMN + Tetrahydrofolate + dTMP in the cytosol. TMDSf (EC 2.1.1.45), no gene assigned.
- NAD + Tetrahydrofolate → NADH + 3 H+ + Folate in the cytosol. 5,6,7,8-Tetrahydrofolate:NAD+ oxidoreductase (EC 1.5.1.3), no gene assigned.
- NADP + Tetrahydrofolate → NADPH + 3 H+ + Folate in the cytosol. 5,6,7,8-Tetrahydrofolate:NADP+ oxidoreductase (EC 1.5.1.3), no gene assigned.
- Tetrahydrofolate + S-aminomethyldihydrolipoamide ⇌ NH3 + 5-10-Methylenetetrahydrofolate + Dihydrolipoamide in the cytosol. glycine-cleavage system (lipoamide) irreversible, mitochondrial (EC 2.1.2.10), no gene assigned.
- 5-10-Methylenetetrahydrofolate + FADH2 ⇌ FAD + 5-Methyltetrahydrofolate in the cytosol. 5-Methyltetrahyfrofolate:(acceptor) oxidoreductase (EC 1.5.1.20, 1.7.99.5), no gene assigned.
- NAD + Dihydrolipoamide ⇌ NADH + H+ + Lipoamide in the cytosol. Dihydrolipoamide:NAD+ oxidoreductase (EC 1.8.1.4), no gene assigned.
- H2O + Pyruvate + Glyceraldehyde3-phosphate → Phosphate + CO2 + 1-Deoxy-D-xylulose in the cytosol. Hypothetical enzyme, no gene assigned.
- L-Tyrosine + L-Cysteine + 1-Deoxy-D-xylulose → H2O + CO2 + NH3 + Pyruvate + 2 H+ + 4-Methyl-5--2-hydroxyethyl-thiazole + 4-Hydroxy-benzylalcohol in the cytosol. thiazole synthesis from xylulose, no gene assigned.
- Pyruvate + dCTP ⇌ Phosphoenolpyruvate + dCDP in the cytosol. rxn90004 (EC 2.7.1.40), no gene assigned.
- Phosphoenolpyruvate + IDP → Pyruvate + ITP in the cytosol. ITP:pyruvate O2-phosphotransferase (EC 2.7.1.40), no gene assigned.
- Pyruvate + TTP ⇌ Phosphoenolpyruvate + dTDP in the cytosol. rxn90005 (EC 2.7.1.40), no gene assigned.
- ITP + D-fructose-6-phosphate → IDP + D-fructose-1,6-bisphosphate in the cytosol. ITP:D-fructose-6-phosphate 1-phosphotransferase (EC 2.7.1.11), no gene assigned.
- AMP + ITP ⇌ ADP + IDP in the cytosol. adentylate kinase (ITP) (EC 2.7.4.3), no gene assigned.
- ITP + Sedoheptulose7-phosphate → IDP + Sedoheptulose 1,7-bisphosphate in the cytosol. ITP:Sedoheptulose 7-phosphate 1-phosphotransferase (EC 2.7.1.11), no gene assigned.
- NAD + 4-Hydroxy-benzylalcohol ⇌ NADH + H+ + p-Hydroxybenzaldehyde in the cytosol. 4-hydroxy-benzyl-alcohol dehydrogenase, no gene assigned.
- UTP + D-fructose-6-phosphate → UDP + D-fructose-1,6-bisphosphate in the cytosol. UTP:D-fructose-6-phosphate 1-phosphotransferase (EC 2.7.1.11), no gene assigned.
- UTP + Sedoheptulose7-phosphate → UDP + Sedoheptulose 1,7-bisphosphate in the cytosol. UTP:Sedoheptulose 7-phosphate 1-phosphotransferase (EC 2.7.1.11), no gene assigned.
- UTP + N-Acetyl-D-glucosamine1-phosphate ⇌ PPi + UDP-N-acetyl-D-galactosamine in the cytosol. UDP-N-acetylglucosamine diphosphorylase (EC 2.7.7.23), no gene assigned.
- H2O + UDP-N-acetyl-D-galactosamine → UMP + N-Acetyl-D-galactosamine 1-phosphate in the cytosol. UDP-N-acetyl-D-galactosamine pyrophosphohydrolase (periplasm) (EC 3.6.1.45), no gene assigned.
- Undecaprenylphosphate + UDP-N-acetylmuramoyl-L-alanyl-D-glutamyl-L-lysyl-D-alanyl-D-alanine ⇌ UMP + N-acetylmuramoyl-L-alanyl-D-glutamyl-L-lysyl-D-alanyl-D-alanine-diphosphoundecaprenol in the cytosol. UDPMurAc(oyl-L-Ala-D-gamma-Glu-L-Lys-D-Ala-D-Ala):undecaprenyl- (EC 2.7.8.13), no gene assigned.
- UDP-N-acetylglucosamine + N-acetylmuramoyl-L-alanyl-D-glutamyl-L-lysyl-D-alanyl-D-alanine-diphosphoundecaprenol ⇌ UDP + Undecaprenyl-diphospho-N-acetylmuramoyl-(N-acetylglucosamine)-L-alanyl-D-glutamyl-L-lysyl-D-alanyl-D-alanine in the cytosol. UDP-N-acetylglucosamine-N-acetylmuramyl-(pentapeptide)pyrophosphoryl-undecaprenol N-acetylglucosamine transferase (EC 2.4.1.227), no gene assigned.
- ATP + NH3 + Undecaprenyl-diphospho-N-acetylmuramoyl-(N-acetylglucosamine)-L-alanyl-D-glutamyl-L-lysyl-D-alanyl-D-alanine → ADP + Phosphate + H+ + Undecaprenyl-diphospho-N-acetylmuramoyl-(N-acetylglucosamine)-L-alanyl-D-glutaminyl-L-lysyl-D-alanyl-D-alanine in the cytosol. Undecaprenyl-diphospho-N-acetylmuramoyl-(N-acetylglucosamine)- (EC 6.3.1.2), no gene assigned.
- H2O + N-Acetyl-D-galactosamine 1-phosphate → Phosphate + H+ + N-Acetyl-D-chondrosamine in the cytosol. N-acetyl-D-galactosamine 1-phosphatase (periplasm) (EC 3.1.3.10), no gene assigned.
- 2-Oxobutyrate + 2-Hydroxyethyl-ThPP → TPP + 2-Aceto-2-hydroxybutanoate in the cytosol. (S)-2-Aceto-2-hydroxybutanoate pyruvate-lyase (carboxylating) (EC 2.2.1.6), no gene assigned.
- TPP + D-Xylulose5-phosphate ⇌ Glyceraldehyde3-phosphate + 2-(1,2-Dihydroxyethyl)-TPP in the cytosol. D-xylulose-5-phosphate:thiamin diphosphate (EC 2.2.1.1, 2.2.1.3), no gene assigned.
- TPP + Sedoheptulose7-phosphate ⇌ ribose-5-phosphate + 2-(1,2-Dihydroxyethyl)-TPP in the cytosol. D-Sedoheptulose-7-phosphate:thiamin diphosphate (EC 2.2.1.1), no gene assigned.
- CTP + Sedoheptulose7-phosphate → CDP + Sedoheptulose 1,7-bisphosphate in the cytosol. CTP:Sedoheptulose 7-phosphate 1-phosphotransferase (EC 2.7.1.11), no gene assigned.
- CTP + N-Acylneuraminate → PPi + CMP-N-acylneuraminate in the cytosol. CTP:N-acylneuraminate cytidylyltransferase (EC 2.7.7.43), no gene assigned.
- CTP + 1,2-didodecanoyl-sn-glycerol 3-phosphate ⇌ PPi + CDP-1,2-didodecanoylglycerol in the cytosol. CDP-diacylglycerol synthetase (n-C12:0) (EC 2.7.7.41), no gene assigned.
- Glycerol-3-phosphate + CDP-1,2-didodecanoylglycerol ⇌ CMP + Phosphatidylglycerophosphate didodecanoyl in the cytosol. Phosphatidylglycerol synthase (n-C12:0) (EC 2.7.8.5), no gene assigned.
- H2O + Phosphatidylglycerophosphate didodecanoyl → Phosphate + H+ + Phosphatidylglycerol didodecanoyl in the cytosol. phosphatidylglycerol phosphate phosphatase (n-C14:0) (EC 3.1.3.27), no gene assigned.
- L-Serine + CDP-1,2-didodecanoylglycerol → CMP + H+ + phosphatidylserine didodecanoyl in the cytosol. Phosphatidylserine syntase (n-C12:0) (EC 2.7.8.8), no gene assigned.
- 2 H+ + phosphatidylserine didodecanoyl ⇌ CO2 + phosphatidylethanolamine didodecanoyl in the cytosol. Phosphatidylserine decarboxylase (n-C12:0) (EC 4.1.1.65), no gene assigned.
- CTP + 1,2-ditetradecanoyl-sn-glycerol 3-phosphate ⇌ PPi + CDP-1,2-ditetradecanoylglycerol in the cytosol. CDP-diacylglycerol synthetase (n-C14:0) (EC 2.7.7.41), no gene assigned.
- Glycerol-3-phosphate + CDP-1,2-ditetradecanoylglycerol ⇌ CMP + Phosphatidylglycerophosphate ditetradecanoyl in the cytosol. Phosphatidylglycerol synthase (n-C14:0) (EC 2.7.8.5), no gene assigned.
- H2O + Phosphatidylglycerophosphate ditetradecanoyl → Phosphate + H+ + Phosphatidylglycerol ditetradecanoyl in the cytosol. phosphatidylglycerol phosphate phosphatase (n-C14:0) (EC 3.1.3.27), no gene assigned.
- L-Serine + CDP-1,2-ditetradecanoylglycerol → CMP + H+ + phosphatidylserine ditetradecanoyl in the cytosol. Phosphatidylserine syntase (n-C14:0) (EC 2.7.8.8), no gene assigned.
- 2 H+ + phosphatidylserine ditetradecanoyl ⇌ CO2 + phosphatidylethanolamine ditetradecanoyl in the cytosol. Phosphatidylserine decarboxylase (n-C14:0) (EC 4.1.1.65), no gene assigned.
- CTP + 1,2-ditetradec-7-enoyl-sn-glycerol 3-phosphate ⇌ PPi + CDP-1,2-ditetradec-7-enoylglycerol in the cytosol. CDP-diacylglycerol synthetase (n-C14:1) (EC 2.7.7.41), no gene assigned.
- Glycerol-3-phosphate + CDP-1,2-ditetradec-7-enoylglycerol ⇌ CMP + Phosphatidylglycerophosphate ditetradec-7-enoyl in the cytosol. Phosphatidylglycerol synthase (n-C14:1) (EC 2.7.8.5), no gene assigned.
- H2O + Phosphatidylglycerophosphate ditetradec-7-enoyl → Phosphate + H+ + Phosphatidylglycerol ditetradec-7-enoyl in the cytosol. phosphatidylglycerol phosphate phosphatase (n-C14:1) (EC 3.1.3.27), no gene assigned.
- L-Serine + CDP-1,2-ditetradec-7-enoylglycerol → CMP + H+ + phosphatidylserine ditetradec-7-enoyl in the cytosol. Phosphatidylserine syntase (n-C14:1) (EC 2.7.8.8), no gene assigned.
- 2 H+ + phosphatidylserine ditetradec-7-enoyl ⇌ CO2 + phosphatidylethanolamine ditetradec-7-enoyl in the cytosol. Phosphatidylserine decarboxylase (n-C14:1) (EC 4.1.1.65), no gene assigned.
- CTP + 1,2-dihexadecanoyl-sn-glycerol 3-phosphate ⇌ PPi + CDP-1,2-dihexadecanoylglycerol in the cytosol. CDP-diacylglycerol synthetase (n-C16:0) (EC 2.7.7.41), no gene assigned.
- Glycerol-3-phosphate + CDP-1,2-dihexadecanoylglycerol → CMP + Phosphatidylglycerophosphate dihexadecanoyl in the cytosol. Phosphatidylglycerol synthase (n-C16:0) (EC 2.7.8.5), no gene assigned.
- H2O + Phosphatidylglycerophosphate dihexadecanoyl → Phosphate + H+ + Phosphatidylglycerol dihexadecanoyl in the cytosol. phosphatidylglycerol phosphate phosphatase (n-C16:0) (EC 3.1.3.27), no gene assigned.
- L-Serine + CDP-1,2-dihexadecanoylglycerol → CMP + H+ + phosphatidylserine dihexadecanoyl in the cytosol. Phosphatidylserine syntase (n-C16:0) (EC 2.7.8.8), no gene assigned.
- 2 H+ + phosphatidylserine dihexadecanoyl ⇌ CO2 + phosphatidylethanolamine dihexadecanoyl in the cytosol. Phosphatidylserine decarboxylase (n-C16:0) (EC 4.1.1.65), no gene assigned.
- CTP + 1,2-dihexadec-9-enoyl-sn-glycerol 3-phosphate ⇌ PPi + CDP-1,2-dihexadec-9-enoylglycerol in the cytosol. CDP-diacylglycerol synthetase (n-C16:1) (EC 2.7.7.41), no gene assigned.
- Glycerol-3-phosphate + CDP-1,2-dihexadec-9-enoylglycerol ⇌ CMP + Phosphatidylglycerophosphate dihexadec-9-enoyl in the cytosol. Phosphatidylglycerol synthase (n-C16:1) (EC 2.7.8.5), no gene assigned.
- H2O + Phosphatidylglycerophosphate dihexadec-9-enoyl → Phosphate + H+ + Phosphatidylglycerol dihexadec-9-enoyl in the cytosol. phosphatidylglycerol phosphate phosphatase (n-C16:1) (EC 3.1.3.27), no gene assigned.
- 2 S-Adenosyl-L-methionine + Phosphatidylglycerol dihexadec-9-enoyl → 2 S-Adenosyl-homocysteine + 2 H+ + cyclopropane phosphatidylglycerol dihexadec-9,10-cyclo-anoyl in the cytosol. cyclopropane fatty acid synthase (Phosphatidylglycerol, n-C16:0) (EC 2.1.1.79), no gene assigned.
- L-Serine + CDP-1,2-dihexadec-9-enoylglycerol → CMP + H+ + phosphatidylserine dihexadec-9-enoyl in the cytosol. Phosphatidylserine syntase (n-C16:1) (EC 2.7.8.8), no gene assigned.
- 2 H+ + phosphatidylserine dihexadec-9-enoyl ⇌ CO2 + phosphatidylethanolamine dihexadec-9enoyl in the cytosol. Phosphatidylserine decarboxylase (n-C16:1) (EC 4.1.1.65), no gene assigned.
- 2 S-Adenosyl-L-methionine + phosphatidylethanolamine dihexadec-9enoyl → 2 S-Adenosyl-homocysteine + 3 H+ + cyclopropane phosphatidylethanolamine dihexadec-9,10-cyclo-anoyl in the cytosol. cyclopropane fatty acid synthase (Phosphatidylethanolamine, n-C16:0) (EC 2.1.1.79), no gene assigned.
- CTP + 1,2-dioctadecanoyl-sn-glycerol 3-phosphate ⇌ PPi + CDP-1,2-dioctadecanoylglycerol in the cytosol. CDP-diacylglycerol synthetase (n-C18:0) (EC 2.7.7.41), no gene assigned.
- Glycerol-3-phosphate + CDP-1,2-dioctadecanoylglycerol ⇌ CMP + Phosphatidylglycerophosphate dioctadecanoyl in the cytosol. Phosphatidylglycerol synthase (n-C18:0) (EC 2.7.8.5), no gene assigned.
- H2O + Phosphatidylglycerophosphate dioctadecanoyl → Phosphate + H+ + Phosphatidylglycerol dioctadecanoyl in the cytosol. phosphatidylglycerol phosphate phosphatase (n-C18:0) (EC 3.1.3.27), no gene assigned.
- L-Serine + CDP-1,2-dioctadecanoylglycerol → CMP + H+ + phosphatidylserine dioctadecanoyl in the cytosol. Phosphatidylserine syntase (n-C18:0) (EC 2.7.8.8), no gene assigned.
- 2 H+ + phosphatidylserine dioctadecanoyl ⇌ CO2 + phosphatidylethanolamine dioctadecanoyl in the cytosol. Phosphatidylserine decarboxylase (n-C18:0) (EC 4.1.1.65), no gene assigned.
- CTP + 1,2-dioctadec-11-enoyl-sn-glycerol 3-phosphate ⇌ PPi + CDP-1,2-dioctadec-11-enoylglycerol in the cytosol. CDP-diacylglycerol synthetase (n-C18:1) (EC 2.7.7.41), no gene assigned.
- Glycerol-3-phosphate + CDP-1,2-dioctadec-11-enoylglycerol ⇌ CMP + Phosphatidylglycerophosphate dioctadec-11-enoyl in the cytosol. Phosphatidylglycerol synthase (n-C18:1) (EC 2.7.8.5), no gene assigned.
- H2O + Phosphatidylglycerophosphate dioctadec-11-enoyl → Phosphate + H+ + Phosphatidylglycerol dioctadec-11-enoyl in the cytosol. phosphatidylglycerol phosphate phosphatase (n-C18:1) (EC 3.1.3.27), no gene assigned.
- 2 S-Adenosyl-L-methionine + Phosphatidylglycerol dioctadec-11-enoyl → 2 S-Adenosyl-homocysteine + 2 H+ + cyclopropane phosphatidylglycerol dioctadec-11,12-cyclo-anoyl in the cytosol. cyclopropane fatty acid synthase (Phosphatidylglycerol, n-C18:0) (EC 2.1.1.79), no gene assigned.
- L-Serine + CDP-1,2-dioctadec-11-enoylglycerol → CMP + H+ + phosphatidylserine dioctadec-11-enoyl in the cytosol. Phosphatidylserine syntase (n-C18:1) (EC 2.7.8.8), no gene assigned.
- 2 H+ + phosphatidylserine dioctadec-11-enoyl ⇌ CO2 + phosphatidylethanolamine dioctadec-11-enoyl in the cytosol. Phosphatidylserine decarboxylase (n-C18:1) (EC 4.1.1.65), no gene assigned.
- 2 S-Adenosyl-L-methionine + phosphatidylethanolamine dioctadec-11-enoyl → 2 S-Adenosyl-homocysteine + 3 H+ + cyclopropane phosphatidylethanolamine dioctadec-11,12-cyclo-anoyl in the cytosol. cyclopropane fatty acid synthase (Phosphatidylethanolamine, n-C18:0) (EC 2.1.1.79), no gene assigned.
- CTP + flavodoxin (reduced) ⇌ H2O + dCTP + flavodoxin (oxidized) in the cytosol. ribonucleoside-triphosphate reductase (CTP) (flavodoxin), no gene assigned.
- NADPH + H+ + flavodoxin (oxidized) ⇌ NADP + flavodoxin (reduced) in the cytosol. flavodoxin reductase (NADPH) (EC 1.18.1.2), no gene assigned.
- ATP + flavodoxin (reduced) ⇌ H2O + dATP + flavodoxin (oxidized) in the cytosol. ribonucleoside-triphosphate reductase (ATP) (flavodoxin), no gene assigned.
- H+ + dATP + 3-Phosphoglycerate ⇌ dADP + 1,3-Bisphospho-D-glycerate in the cytosol. rxn90003 (EC 2.7.2.3), no gene assigned.
- H2O + 1,3-Bisphospho-D-glycerate → Phosphate + 2 H+ + 3-Phosphoglycerate in the cytosol. 3-Phospho-D-glyceroyl phosphate phosphohydrolase (EC 3.6.1.7), no gene assigned.
- H+ + 3-Phosphoglycerate + dGTP ⇌ 1,3-Bisphospho-D-glycerate + dGDP in the cytosol. rxn90002 (EC 2.7.2.3), no gene assigned.
- CTP + Mevalonic acid → CDP + 5-phosphomevalonate in the cytosol. mevalonate kinase (ctp) (EC 2.7.1.36), no gene assigned.
- CTP + L-Cysteine + 4-phosphopantothenate → Phosphate + H+ + CDP + (R)-4'-Phosphopantothenoyl-L-cysteine in the cytosol. phosphopantothenate-cysteine ligase (EC 6.3.2.5), no gene assigned.
- CTP + 1,2-diisoheptadecanoyl-sn-glycerol 3-phosphate ⇌ PPi + CDP-1,2-diisoheptadecanoylglycerol in the cytosol. isoheptadecanoyl-phosphatidate cytidylyltransferase (EC 2.7.7.41), no gene assigned.
- L-Serine + CDP-1,2-diisoheptadecanoylglycerol → CMP + H+ + Diisoheptadecanoylphosphatidylserine in the cytosol. isoheptadecanoyl-CDPdiacylglycerol-serine O-phosphatidyltransferase (EC 2.7.8.8), no gene assigned.
- Glycerol-3-phosphate + CDP-1,2-diisoheptadecanoylglycerol → CMP + Diisoheptadecanoylphosphatidylglycerophosphate in the cytosol. isoheptadecanoyl-CDPdiacylglycerol:sn-glycerol-3-phosphate 3-phosphatidyltransferase (EC 2.7.8.5), no gene assigned.
- H2O + Diisoheptadecanoylphosphatidylglycerophosphate → Phosphate + H+ + Diisoheptadecanoylphosphatidylglycerol in the cytosol. isoheptadecanoyl-Phosphatidylglycerophosphate phosphohydrolase (EC 3.1.3.27), no gene assigned.
- CTP + 1,2-dianteisoheptadecanoyl-sn-glycerol 3-phosphate ⇌ PPi + CDP-1,2-dianteisoheptadecanoylglycerol in the cytosol. anteisoheptadecanoyl-phosphatidate cytidylyltransferase (EC 2.7.7.41), no gene assigned.
- L-Serine + CDP-1,2-dianteisoheptadecanoylglycerol → CMP + H+ + Dianteisoheptadecanoylphosphatidylserine in the cytosol. anteisoheptadecanoyl-CDPdiacylglycerol-serine O-phosphatidyltransferase (EC 2.7.8.8), no gene assigned.
- Glycerol-3-phosphate + CDP-1,2-dianteisoheptadecanoylglycerol → CMP + Dianteisoheptadecanoylphosphatidylglycerophosphate in the cytosol. anteisoheptadecanoyl-CDPdiacylglycerol:sn-glycerol-3-phosphate 3-phosphatidyltransferase (EC 2.7.8.5), no gene assigned.
- H2O + Dianteisoheptadecanoylphosphatidylglycerophosphate → Phosphate + H+ + Dianteisoheptadecanoylphosphatidylglycerol in the cytosol. anteisoheptadecanoyl-Phosphatidylglycerophosphate phosphohydrolase (EC 3.1.3.27), no gene assigned.
- CTP + 1,2-diisotetradecanoyl-sn-glycerol 3-phosphate ⇌ PPi + CDP-1,2-diisotetradecanoylglycerol in the cytosol. isotetradecanoyl-phosphatidate cytidylyltransferase (EC 2.7.7.41), no gene assigned.
- L-Serine + CDP-1,2-diisotetradecanoylglycerol → CMP + H+ + Diisotetradecanoylphosphatidylserine in the cytosol. isotetradecanoyl-CDPdiacylglycerol-serine O-phosphatidyltransferase (EC 2.7.8.8), no gene assigned.
- Glycerol-3-phosphate + CDP-1,2-diisotetradecanoylglycerol → CMP + Diisotetradecanoylphosphatidylglycerophosphate in the cytosol. isotetradecanoyl-CDPdiacylglycerol:sn-glycerol-3-phosphate 3-phosphatidyltransferase (EC 2.7.8.5), no gene assigned.
- H2O + Diisotetradecanoylphosphatidylglycerophosphate → Phosphate + H+ + Diisotetradecanoylphosphatidylglycerol in the cytosol. isotetradecanoyl-Phosphatidylglycerophosphate phosphohydrolase (EC 3.1.3.27), no gene assigned.
- CTP + 1,2-diisopentadecanoyl-sn-glycerol 3-phosphate ⇌ PPi + CDP-1,2-diisopentadecanoylglycerol in the cytosol. isopentadecanoyl-phosphatidate cytidylyltransferase (EC 2.7.7.41), no gene assigned.
- L-Serine + CDP-1,2-diisopentadecanoylglycerol → CMP + H+ + Diisopentadecanoylphosphatidylserine in the cytosol. isopentadecanoyl-CDPdiacylglycerol-serine O-phosphatidyltransferase (EC 2.7.8.8), no gene assigned.
- Glycerol-3-phosphate + CDP-1,2-diisopentadecanoylglycerol → CMP + Diisopentadecanoylphosphatidylglycerophosphate in the cytosol. isopentadecanoyl-CDPdiacylglycerol:sn-glycerol-3-phosphate 3-phosphatidyltransferase (EC 2.7.8.5), no gene assigned.
- H2O + Diisopentadecanoylphosphatidylglycerophosphate → Phosphate + H+ + Diisopentadecanoylphosphatidylglycerol in the cytosol. isopentadecanoyl-Phosphatidylglycerophosphate phosphohydrolase (EC 3.1.3.27), no gene assigned.
- CTP + 1,2-dianteisopentadecanoyl-sn-glycerol 3-phosphate ⇌ PPi + CDP-1,2-dianteisopentadecanoylglycerol in the cytosol. anteisopentadecanoyl-phosphatidate cytidylyltransferase (EC 2.7.7.41), no gene assigned.
- L-Serine + CDP-1,2-dianteisopentadecanoylglycerol → CMP + H+ + Dianteisopentadecanoylphosphatidylserine in the cytosol. anteisopentadecanoyl-CDPdiacylglycerol-serine O-phosphatidyltransferase (EC 2.7.8.8), no gene assigned.
- Glycerol-3-phosphate + CDP-1,2-dianteisopentadecanoylglycerol → CMP + Dianteisopentadecanoylphosphatidylglycerophosphate in the cytosol. anteisopentadecanoyl-CDPdiacylglycerol:sn-glycerol-3-phosphate 3-phosphatidyltransferase (EC 2.7.8.5), no gene assigned.
- H2O + Dianteisopentadecanoylphosphatidylglycerophosphate → Phosphate + H+ + Dianteisopentadecanoylphosphatidylglycerol in the cytosol. anteisopentadecanoyl-Phosphatidylglycerophosphate phosphohydrolase (EC 3.1.3.27), no gene assigned.
- CTP + 1,2-diisohexadecanoyl-sn-glycerol 3-phosphate ⇌ PPi + CDP-1,2-diisohexadecanoylglycerol in the cytosol. isohexadecanoyl-phosphatidate cytidylyltransferase (EC 2.7.7.41), no gene assigned.
- L-Serine + CDP-1,2-diisohexadecanoylglycerol → CMP + H+ + Diisohexadecanoylphosphatidylserine in the cytosol. isohexadecanoyl-CDPdiacylglycerol-serine O-phosphatidyltransferase (EC 2.7.8.8), no gene assigned.
- Glycerol-3-phosphate + CDP-1,2-diisohexadecanoylglycerol → CMP + Diisohexadecanoylphosphatidylglycerophosphate in the cytosol. isohexadecanoyl-CDPdiacylglycerol:sn-glycerol-3-phosphate 3-phosphatidyltransferase (EC 2.7.8.5), no gene assigned.
- H2O + Diisohexadecanoylphosphatidylglycerophosphate → Phosphate + H+ + Diisohexadecanoylphosphatidylglycerol in the cytosol. isohexadecanoyl-Phosphatidylglycerophosphate phosphohydrolase (EC 3.1.3.27), no gene assigned.
- D-glucose-6-phosphate ⇌ D-fructose-6-phosphate in the cytosol. D-Glucose-6-phosphate ketol-isomerase (EC 5.3.1.9), no gene assigned.
- D-mannose-6-phosphate ⇌ D-fructose-6-phosphate in the cytosol. D-Mannose-6-phosphate ketol-isomerase (EC 5.3.1.8), no gene assigned.
- NADP + trans-1,2-Dihydrobenzene-1,2-diol → NADPH + H+ + Catechol in the cytosol. trans-1,2-dihydrobenzene-1,2-diol:NADP+ oxidoreductase (EC 1.3.1.20), no gene assigned.
- H2O + Glycerophosphodiester → Alcohol + Glycerol-3-phosphate in the cytosol. Glycerophosphodiester glycerophosphohydrolase (EC 3.1.4.46), no gene assigned.
- H2O + Alcohol + R-S-S-R → 2 RSH + ROOH in the cytosol. thiol-containing-reductant:hydroperoxide oxidoreductase (EC 1.11.1.15), no gene assigned.
- 2 RSH + ROOH ⇌ H2O + ROH + R-S-S-R in the cytosol. thiol-containing-reductant:hydroperoxide oxidoreductase (EC 1.11.1.15), no gene assigned.
- Glycerol-3-phosphate + 0.1 Palmitoyl-CoA + 0.03 strcoa + 0.03 Myristoyl-CoA + 0.07 fa11coa + 0.17 fa12coa + 0.01 fa1coa + 0.2 fa3coa + 0.34 fa4coa + 0.05 fa6coa ⇌ CoA + 0.01 1ag3p_BS in the cytosol. G3POA_BS (EC 2.3.1.15), no gene assigned.
- Glycerol-3-phosphate + 0.1 Palmitoyl-CoA + 0.03 strcoa + 0.03 Myristoyl-CoA + 0.07 Iso-C17:0 CoA + 0.17 Anteiso-C17:0 CoA + 0.01 Iso-C14:0 CoA + 0.2 Iso-C15:0 CoA + 0.34 Anteiso-C15:0 CoA + 0.05 Iso-C16:0 CoA ⇌ CoA + 0.01 1ag3p_BS in the cytosol. glycerol-3-phosphate O-acyltransferase (EC 2.3.1.15), no gene assigned.
- Glycerol-3-phosphate + Dodecanoyl-ACP → ACP + 1-dodecanoyl-sn-glycerol 3-phosphate in the cytosol. glycerol-3-phosphate acyltransferase (C12:0) (EC 2.3.1.15), no gene assigned.
- CoA + Myristoyl-ACP ⇌ Myristoyl-CoA + ACP in the cytosol. tetradecanoyl-ACP:[acyl-carrier-protein] transferase (EC 2.3.1.1), no gene assigned.
- Glycerol-3-phosphate + Myristoyl-CoA → CoA + 1-tetradecanoyl-sn-glycerol 3-phosphate in the cytosol. myristoyl-glycerol-3-phosphate O-acyltransferase (EC 2.3.1.15), no gene assigned.
- Myristoyl-ACP + 1-tetradecanoyl-sn-glycerol 3-phosphate → ACP + 1,2-ditetradecanoyl-sn-glycerol 3-phosphate in the cytosol. 1-tetradecanoyl-sn-glycerol 3-phosphate O-acyltransferase (n-C14:0) (EC 2.3.1.51), no gene assigned.
- Tetradecenoyl-ACP + 1-tetradec-7-enoyl-sn-glycerol 3-phosphate ⇌ ACP + 1,2-ditetradec-7-enoyl-sn-glycerol 3-phosphate in the cytosol. 1-tetradec-7-enoyl-sn-glycerol 3-phosphate O-acyltransferase (n-C14:1) (EC 2.3.1.51), no gene assigned.
- Octadecenoyl-ACP + 1-octadec-11-enoyl-sn-glycerol 3-phosphate ⇌ ACP + 1,2-dioctadec-11-enoyl-sn-glycerol 3-phosphate in the cytosol. 1-octadec-7-enoyl-sn-glycerol 3-phosphate O-acyltransferase (n-C18:1) (EC 2.3.1.51), no gene assigned.
- Glycerol-3-phosphate + Tetradecenoyl-ACP ⇌ ACP + 1-tetradec-7-enoyl-sn-glycerol 3-phosphate in the cytosol. glycerol-3-phosphate acyltransferase (C14:1) (EC 2.3.1.15), no gene assigned.
- Glycerol-3-phosphate + Octadecenoyl-ACP ⇌ ACP + 1-octadec-11-enoyl-sn-glycerol 3-phosphate in the cytosol. glycerol-3-phosphate acyltransferase (C18:1) (EC 2.3.1.15), no gene assigned.
- H2O + 1-octadec-11-enoyl-sn-glycerol 3-phosphate → H+ + Glycerol-3-phosphate + octadecenoate in the cytosol. Lysophospholipase L1 (2-acylglycerophosphotidate, n-C18:1) (periplasm) (EC 3.1.1.5), no gene assigned.
- Glycerol-3-phosphate + Myristoyl-ACP → ACP + 1-tetradecanoyl-sn-glycerol 3-phosphate in the cytosol. glycerol-3-phosphate acyltransferase (C14:0) (EC 2.3.1.15), no gene assigned.
- H2O + 1-tetradecanoyl-sn-glycerol 3-phosphate → H+ + Glycerol-3-phosphate + Myristic acid in the cytosol. Lysophospholipase L1 (2-acylglycerophosphotidate, n-C14:0) (periplasm) (EC 3.1.1.5), no gene assigned.